Ubiquinone and other terpenoid-quinone biosynthesis in Dialister succinatiphilus
Subsystem of Dialister_succinatiphilus (ChildrenGutMicrobialGEMs), a genome-scale metabolic model of Dialister succinatiphilus. It holds 10 reactions.

reaction | equation | compartment | EC | gene rule | PMID
L-Tyrosine:2-oxoglutarate aminotransferase | L-Tyrosine + 2-Oxoglutarate ⇌ L-Glutamate + p-hydroxyphenylpyruvate | cyrosol | 2.6.1.1 | - | -
rxn03397 | S-Adenosyl-L-methionine + 2-Octaprenyl-6-methoxy-1,4-benzoquinone → H+ + S-Adenosyl-homocysteine + 2-Octaprenyl-3-methyl-6-methoxy-1,4-benzoquinone | cyrosol | 2.1.1.- | unknown gene | -
2-Octaprenyl-3-methyl-6-methoxy-1,4-benzoquinone ,NADPH2:oxygen | NADPH + O2 + 2-Octaprenyl-3-methyl-6-methoxy-1,4-benzoquinone → H2O + NADP + 2-Octaprenyl-3-methyl-5-hydroxy-6-methoxy-1,4-benzoquinone | cyrosol | 1.14.13.- | unknown gene | -
3-demethylubiquinone-9 3-o-methyltransferase | S-Adenosyl-L-methionine + 2-Octaprenyl-3-methyl-5-hydroxy-6-methoxy-1,4-benzoquinone → S-Adenosyl-homocysteine + Ubiquinone-8 | cyrosol | 2.1.1.64 | unknown gene | -
Chorismate hydroxymutase | Chorismate → Isochorismate | cyrosol | 5.4.4.2 | unknown gene | -
O-succinylbenzoate-CoA synthase | SHCHC → H2O + Succinylbenzoate | cyrosol | 4.2.1.- | unknown gene | -
O-Succinylbenzoate:CoA ligase (AMP-forming) | CoA + H+ + ATP + Succinylbenzoate → PPi + AMP + Succinylbenzoyl-CoA | cyrosol | 6.2.1.26 | unknown gene | -
2-octaprenyl-6-hydroxyphenol methylase | S-Adenosyl-L-methionine + 2-Octaprenyl-6-hydroxyphenol → H+ + S-Adenosyl-homocysteine + 2-Octaprenyl-6-methoxyphenol | cyrosol | 2.1.1.222 | unknown gene | -
Hydroxybenzoate octaprenyltransferase | Farnesylfarnesylgeraniol + 4-Hydroxybenzoate → PPi + 3-Octaprenyl-4-hydroxybenzoate | cyrosol | 2.5.1.- | unknown gene | -
Octaprenyl-hydroxybenzoate decarboxylase | H+ + 3-Octaprenyl-4-hydroxybenzoate → CO2 + 2-Octaprenylphenol | cyrosol | 4.1.1.- | unknown gene | -